B22L (wtscott31/megasphaera-mjr8396c-gem): heterolactic fermentation
Organism: an organism or community that the file does not name
85 reactions and 17 genes.

1. ATP:D-glucose 6-phosphotransferase, EC 2.7.1.1, 2.7.1.2
   D-Glucose + ATP => H+ + ADP + D-glucose-6-phosphate  (cytosol)
   Genes: NZ_CP007443_1_1024
   KEGG R00299; MetaNetX MNXR100612

2. D-glucose-6-phosphate aldose-ketose-isomerase, EC 5.3.1.9
   D-glucose-6-phosphate <=> D-fructose-6-phosphate  (cytosol)
   Genes: NZ_CP007443_1_242
   KEGG R00771; MetaNetX MNXR106678

3. beta-D-Glucose 6-phosphate ketol-isomerase, EC 5.3.1.9
   beta-D-Glucose 6-phosphate <=> D-fructose-6-phosphate  (cytosol)
   Genes: NZ_CP007443_1_242

4. D-glucose-6-phosphate:NADP+ 1-oxidoreductase, EC 1.1.1.49
   NADP + D-glucose-6-phosphate <=> H+ + NADPH + 6-phospho-D-glucono-1-5-lactone  (cytosol)
   Genes: NZ_CP007443_1_679
   KEGG R00835; MetaNetX MNXR99907

5. beta-D-Glucose-6-phosphate:NADP+ 1-oxoreductase, EC 1.1.1.49
   NADP + beta-D-Glucose 6-phosphate <=> H+ + NADPH + 6-phospho-D-glucono-1-5-lactone  (cytosol)
   Genes: NZ_CP007443_1_679
   KEGG R02736; MetaNetX MNXR99903

6. D-glucose-6-phosphate:NADP+ 1-oxidoreductase, EC 1.1.1.49
   NADP + 6-O-phosphonato-alpha-D-glucopyranose <=> H+ + NADPH + 6-phospho-D-glucono-1-5-lactone  (cytosol)
   Genes: NZ_CP007443_1_679

7. alpha-D-Glucose 6-phosphate ketol-isomerase, EC 5.3.1.9
   D-glucose-6-phosphate <=> beta-D-Glucose 6-phosphate  (cytosol)
   Genes: NZ_CP007443_1_242

8. 2-phospho-D-glycerate hydro-lyase (phosphoenolpyruvate-forming), EC 4.2.1.11
   2-Phospho-D-glycerate <=> H2O + Phosphoenolpyruvate  (cytosol)
   Genes: NZ_CP007443_1_694
   KEGG R00658; MetaNetX MNXR97932

9. ATP:pyruvate 2-O-phosphotransferase, EC 2.7.1.40
   H+ + ADP + Phosphoenolpyruvate => Pyruvate + ATP  (cytosol)
   Genes: NZ_CP007443_1_727
   KEGG R00200; MetaNetX MNXR103371

10. (S)-Lactate:NAD+ oxidoreductase, EC 1.1.1.27
   NAD + L-Lactate <=> H+ + Pyruvate + NADH  (cytosol)
   Genes: NZ_CP007443_1_1178
   KEGG R00703; MetaNetX MNXR101040

11. GTP:pyruvate 2-O-phosphotransferase, EC 2.7.1.40
   H+ + Phosphoenolpyruvate + GDP => Pyruvate + GTP  (cytosol)
   Genes: NZ_CP007443_1_727
   KEGG R00430; MetaNetX MNXR100460

12. CTP:pyruvate 2-O-phosphotransferase, EC 2.7.1.40
   H+ + Phosphoenolpyruvate + CDP => Pyruvate + CTP  (cytosol)
   Genes: NZ_CP007443_1_727
   KEGG R00572; MetaNetX MNXR103373

13. UTP:pyruvate 2-O-phosphotransferase, EC 2.7.1.40
   H+ + UDP + Phosphoenolpyruvate => Pyruvate + UTP  (cytosol)
   Genes: NZ_CP007443_1_727
   KEGG R00659; MetaNetX MNXR103372

14. ITP:pyruvate 2-O-phosphotransferase, EC 2.7.1.40
   H+ + Phosphoenolpyruvate + IDP => Pyruvate + ITP  (cytosol)
   Genes: NZ_CP007443_1_727
   KEGG R00724; MetaNetX MNXR103374

15. ITP:D-glucose 6-phosphotransferase, EC 2.7.1.1, 2.7.1.2
   D-Glucose + ITP => H+ + D-glucose-6-phosphate + IDP  (cytosol)
   Genes: NZ_CP007443_1_1024
   KEGG R00725; MetaNetX MNXR105324

16. ITP:D-fructose 6-phosphotransferase, EC 2.7.1.1, 2.7.1.2
   D-Fructose + ITP => H+ + IDP + D-fructose-6-phosphate  (cytosol)
   Genes: NZ_CP007443_1_1024
   KEGG R00876; MetaNetX MNXR106729

17. ITP:D-mannose 6-phosphotransferase, EC 2.7.1.1, 2.7.1.2
   ITP + D-Mannose => H+ + IDP + D-mannose-6-phosphate  (cytosol)
   Genes: NZ_CP007443_1_1024
   KEGG R01327; MetaNetX MNXR105328

18. ITP:D-glucosamine 6-phosphotransferase, EC 2.7.1.1, 2.7.1.2
   ITP + GLUM => H+ + IDP + D-Glucosamine phosphate  (cytosol)
   Genes: NZ_CP007443_1_1024
   KEGG R01964; MetaNetX MNXR105330

19. ITP:D-hexose 6-phosphotransferase, EC 2.7.1.1, 2.7.1.2
   ITP + D-Hexose => IDP + D-Hexose 6-phosphate  (cytosol)
   Genes: NZ_CP007443_1_1024
   KEGG R02849; MetaNetX MNXR107774

20. ITP:D-hexose 6-phosphotransferase, EC 2.7.1.1, 2.7.1.2
   ITP + Sorbitol => H+ + IDP + Sorbitol 6-phosphate  (cytosol)
   Genes: NZ_CP007443_1_1024
   KEGG R02867; MetaNetX MNXR107788

21. ITP:D-glucose 6-phosphotransferase, EC 2.7.1.1, 2.7.1.2
   ITP + ALPHA-D-GLUCOSE => H+ + IDP + 6-O-phosphonato-alpha-D-glucopyranose  (cytosol)
   Genes: NZ_CP007443_1_1024

22. alpha-D-Glucose 6-phosphate ketol-isomerase, EC 5.3.1.9
   6-O-phosphonato-alpha-D-glucopyranose <=> 6-O-phosphonato-beta-D-fructofuranose  (cytosol)
   Genes: NZ_CP007443_1_242

23. ITP:D-glucose 6-phosphotransferase, EC 2.7.1.1, 2.7.1.2
   beta-D-Glucose + ITP => H+ + IDP + beta-D-Glucose 6-phosphate  (cytosol)
   Genes: NZ_CP007443_1_1024

24. ITP:D-fructose 6-phosphotransferase, EC 2.7.1.1, 2.7.1.2
   D-Fructose + ITP => H+ + IDP + 6-O-phosphonato-beta-D-fructofuranose  (cytosol)
   Genes: NZ_CP007443_1_1024

25. ITP:D-mannose 6-phosphotransferase, EC 2.7.1.1, 2.7.1.2
   ITP + ALPHA-D-MANNOSE => H+ + IDP + D-mannose-6-phosphate  (cytosol)
   Genes: NZ_CP007443_1_1024

26. ITP:D-mannose 6-phosphotransferase, EC 2.7.1.1, 2.7.1.2
   ITP + beta-D-Mannose => H+ + IDP + D-mannose-6-phosphate  (cytosol)
   Genes: NZ_CP007443_1_1024

27. ITP:D-glucosamine 6-phosphotransferase, EC 2.7.1.1, 2.7.1.2
   ITP + beta-D-Glucosamine => H+ + IDP + D-Glucosamine phosphate  (cytosol)
   Genes: NZ_CP007443_1_1024

28. dATP:pyruvate 2-O-phosphotransferase, EC 2.7.1.40
   H+ + Phosphoenolpyruvate + dADP => Pyruvate + dATP  (cytosol)
   Genes: NZ_CP007443_1_727
   KEGG R01138; MetaNetX MNXR97145

29. dATP:D-glucose 6-phosphotransferase, EC 2.7.1.1, 2.7.1.2
   D-Glucose + dATP => H+ + D-glucose-6-phosphate + dADP  (cytosol)
   Genes: NZ_CP007443_1_1024
   KEGG R01139; MetaNetX MNXR105325

30. dATP:D-fructose 6-phosphotransferase, EC 2.7.1.1, 2.7.1.2
   D-Fructose + dATP => H+ + D-fructose-6-phosphate + dADP  (cytosol)
   Genes: NZ_CP007443_1_1024
   KEGG R01140; MetaNetX MNXR106836

31. dATP:D-mannose 6-phosphotransferase, EC 2.7.1.1, 2.7.1.2
   dATP + D-Mannose => H+ + dADP + D-mannose-6-phosphate  (cytosol)
   Genes: NZ_CP007443_1_1024
   KEGG R01330; MetaNetX MNXR105329

32. dATP:D-glucosamine 6-phosphotransferase, EC 2.7.1.1, 2.7.1.2
   dATP + GLUM => H+ + D-Glucosamine phosphate + dADP  (cytosol)
   Genes: NZ_CP007443_1_1024
   KEGG R01965; MetaNetX MNXR105331

33. dATP:D-hexose 6-phosphotransferase, EC 2.7.1.1, 2.7.1.2
   dATP + D-Hexose => dADP + D-Hexose 6-phosphate  (cytosol)
   Genes: NZ_CP007443_1_1024
   KEGG R02850; MetaNetX MNXR107775

34. dATP:D-hexose 6-phosphotransferase, EC 2.7.1.1, 2.7.1.2
   Sorbitol + dATP => H+ + dADP + Sorbitol 6-phosphate  (cytosol)
   Genes: NZ_CP007443_1_1024
   KEGG R02868; MetaNetX MNXR107789

35. dATP:D-glucose 6-phosphotransferase, EC 2.7.1.1, 2.7.1.2
   dATP + ALPHA-D-GLUCOSE => H+ + dADP + 6-O-phosphonato-alpha-D-glucopyranose  (cytosol)
   Genes: NZ_CP007443_1_1024

36. dATP:D-glucose 6-phosphotransferase, EC 2.7.1.1, 2.7.1.2
   beta-D-Glucose + dATP => H+ + dADP + beta-D-Glucose 6-phosphate  (cytosol)
   Genes: NZ_CP007443_1_1024

37. dATP:D-fructose 6-phosphotransferase, EC 2.7.1.1, 2.7.1.2
   D-Fructose + dATP => H+ + dADP + 6-O-phosphonato-beta-D-fructofuranose  (cytosol)
   Genes: NZ_CP007443_1_1024

38. dATP:D-mannose 6-phosphotransferase, EC 2.7.1.1, 2.7.1.2
   dATP + ALPHA-D-MANNOSE => H+ + dADP + D-mannose-6-phosphate  (cytosol)
   Genes: NZ_CP007443_1_1024

39. dATP:D-mannose 6-phosphotransferase, EC 2.7.1.1, 2.7.1.2
   dATP + beta-D-Mannose => H+ + dADP + D-mannose-6-phosphate  (cytosol)
   Genes: NZ_CP007443_1_1024

40. dATP:D-glucosamine 6-phosphotransferase, EC 2.7.1.1, 2.7.1.2
   dATP + beta-D-Glucosamine => H+ + D-Glucosamine phosphate + dADP  (cytosol)
   Genes: NZ_CP007443_1_1024

41. dGTP:pyruvate 2-O-phosphotransferase, EC 2.7.1.40
   H+ + Phosphoenolpyruvate + dGDP => Pyruvate + dGTP  (cytosol)
   Genes: NZ_CP007443_1_727
   KEGG R01858; MetaNetX MNXR95613

42. NTP:pyruvate O2-phosphotransferase, EC 2.7.1.40
   H+ + Phosphoenolpyruvate + NDP => Pyruvate + NTP  (cytosol)
   Genes: NZ_CP007443_1_727
   KEGG R02320; MetaNetX MNXR107441

43. Ethanol:NAD+ oxidoreductase, EC 1.1.1.1
   NAD + Ethanol <=> H+ + NADH + Acetaldehyde  (cytosol)
   Genes: NZ_CP007443_1_328 or NZ_CP007443_1_411
   KEGG R00754; MetaNetX MNXR95725

44. acetaldehyde:NAD+ oxidoreductase (CoA-acetylating), EC 1.2.1.10
   NAD + CoA + Acetaldehyde <=> H+ + NADH + Acetyl-CoA  (cytosol)
   Genes: NZ_CP007443_1_328
   KEGG R00228; MetaNetX MNXR95210

45. acetyl-CoA:phosphate acetyltransferase, EC 2.3.1.8
   Phosphate + Acetyl-CoA <=> CoA + Acetylphosphate  (cytosol)
   Genes: NZ_CP007443_1_738
   KEGG R00230; MetaNetX MNXR103319

46. ATP:D-fructose 6-phosphotransferase, EC 2.7.1.1, 2.7.1.2
   ATP + D-Fructose => H+ + ADP + D-fructose-6-phosphate  (cytosol)
   Genes: NZ_CP007443_1_1024
   KEGG R00760; MetaNetX MNXR106668

47. Glycerol:NAD+ oxidoreductase, EC 1.1.1.1
   NAD + Glycerol <=> H+ + NADH + D-Glyceraldehyde  (cytosol)
   Genes: NZ_CP007443_1_1222 or NZ_CP007443_1_1645 or NZ_CP007443_1_328 or NZ_CP007443_1_411 or NZ_CP007443_1_935
   KEGG R01036; MetaNetX MNXR95709

48. butanal:NAD+ oxidoreductase (CoA-acylating), EC 1.2.1.10
   NAD + CoA + Butanal <=> H+ + NADH + Butyryl-CoA  (cytosol)
   Genes: NZ_CP007443_1_328
   KEGG R01172; MetaNetX MNXR96320

49. ATP:D-mannose 6-phosphotransferase, EC 2.7.1.1, 2.7.1.2
   ATP + D-Mannose => H+ + ADP + D-mannose-6-phosphate  (cytosol)
   Genes: NZ_CP007443_1_1024
   KEGG R01326; MetaNetX MNXR95795

50. 2-Phospho-D-glycerate 2,3-phosphomutase, EC 5.4.2.11
   2-Phospho-D-glycerate <=> 3-Phosphoglycerate  (cytosol)
   Genes: NZ_CP007443_1_387
   KEGG R01518; MetaNetX MNXR102547

51. ATP:3-phospho-D-glycerate 1-phosphotransferase, EC 2.7.2.3
   ATP + 3-Phosphoglycerate <=> ADP + 1,3-Bisphospho-D-glycerate  (cytosol)
   Genes: NZ_CP007443_1_896
   KEGG R01512; MetaNetX MNXR102538

52. D-Glyceraldehyde-3-phosphate:NAD+ oxidoreductase(phosphorylating), EC 1.2.1.12
   Phosphate + NAD + Glyceraldehyde3-phosphate <=> H+ + NADH + 1,3-Bisphospho-D-glycerate  (cytosol)
   Genes: NZ_CP007443_1_1141
   KEGG R01061; MetaNetX MNXR100040

53. 3-phospho-D-glycerate 1,2-phosphomutase, EC 5.4.2.11
   H+ + 1,3-Bisphospho-D-glycerate => DPG  (cytosol)
   Genes: NZ_CP007443_1_387
   KEGG R01662; MetaNetX MNXR107112

54. 2,3-bisphospho-D-glycerate 2-phosphohydrolase, EC 5.4.2.11
   H2O + DPG => Phosphate + 2 H+ + 3-Phosphoglycerate  (cytosol)
   Genes: NZ_CP007443_1_387

55. D-Ribulose-5-phosphate 3-epimerase, EC 5.1.3.1
   D-Ribulose5-phosphate <=> D-Xylulose5-phosphate  (cytosol)
   Genes: NZ_CP007443_1_849
   KEGG R01529; MetaNetX MNXR104083

56. D-Xylulose 5-phosphate D-glyceraldehyde-3-phosphate-lyase (adding phosphate; acetyl-phosphate-forming), EC 4.1.2.9
   Phosphate + D-Xylulose5-phosphate => H2O + Acetylphosphate + Glyceraldehyde3-phosphate  (cytosol)
   Genes: NZ_CP007443_1_737
   KEGG R01621; MetaNetX MNXR107093

57. ATP:beta-D-glucose 6-phosphotransferase, EC 2.7.1.1, 2.7.1.2
   beta-D-Glucose + ATP => H+ + ADP + beta-D-Glucose 6-phosphate  (cytosol)
   Genes: NZ_CP007443_1_1024
   KEGG R01600; MetaNetX MNXR107081

58. ATP:D-glucosamine 6-phosphotransferase, EC 2.7.1.1, 2.7.1.2
   ATP + GLUM => H+ + ADP + D-Glucosamine phosphate  (cytosol)
   Genes: NZ_CP007443_1_1024
   KEGG R01961; MetaNetX MNXR100613

59. Retinol:NAD+ oxidoreductase, EC 1.1.1.1
   NAD + Retinol <=> H+ + NADH + Retinal  (cytosol)
   Genes: NZ_CP007443_1_328 or NZ_CP007443_1_411
   KEGG R02124; MetaNetX MNXR103439

60. (R)-Mevalonate:NAD+ oxidoreductase, EC 1.1.1.1
   NADH + Mevaldate => NAD + Mevalonic acid  (cytosol)
   Genes: NZ_CP007443_1_328 or NZ_CP007443_1_411
   KEGG R02246; MetaNetX MNXR107403

61. Propane-1,3-diol:NAD+ 1-oxidoreductase, EC 1.1.1.1
   H+ + NADH + Propanal <=> NAD + Optal  (cytosol)
   Genes: NZ_CP007443_1_328 or NZ_CP007443_1_411
   KEGG R02377; MetaNetX MNXR95727

62. Phenylethylalcohol:NAD+ oxidoreductase, EC 1.1.1.1
   NAD + 2-phenylethanol <=> H+ + NADH + alpha-Tolualdehyde  (cytosol)
   Genes: NZ_CP007443_1_328 or NZ_CP007443_1_411
   KEGG R02611; MetaNetX MNXR95722

63. ATP:D-hexose 6-phosphotransferase, EC 2.7.1.1, 2.7.1.2
   ATP + D-Hexose => ADP + D-Hexose 6-phosphate  (cytosol)
   Genes: NZ_CP007443_1_1024
   KEGG R02848; MetaNetX MNXR107773

64. ATP:D-hexose 6-phosphotransferase, EC 2.7.1.1, 2.7.1.2
   ATP + Sorbitol => H+ + ADP + Sorbitol 6-phosphate  (cytosol)
   Genes: NZ_CP007443_1_1024
   KEGG R02865; MetaNetX MNXR107786

65. 3-Mercaptolactate:NAD+ oxidoreductase, EC 1.1.1.27
   NAD + 3-Mercaptolactate <=> H+ + NADH + Mercaptopyruvate  (cytosol)
   Genes: NZ_CP007443_1_1178
   KEGG R03104; MetaNetX MNXR107949

66. 3-Phospho-D-erythronate hydro-lyase, EC 4.2.1.11
   3-Phospho-D-erythronate <=> H2O + Phosphoenol-4-deoxy-3-tetrulosonate  (cytosol)
   Genes: NZ_CP007443_1_694
   KEGG R04206; MetaNetX MNXR108733

67. 4-Hydroxyphenylethanol:NAD+ oxidoreductase, EC 1.1.1.1
   NAD + Tyrosol <=> H+ + NADH + 4-Hydroxyphenylacetaldehyde  (cytosol)
   Genes: NZ_CP007443_1_328 or NZ_CP007443_1_411
   KEGG R04304; MetaNetX MNXR108795

68. rxn03282, EC 1.1.1.1
   NAD + 5beta-Cholestane-3alpha,7alpha,26-triol <=> H+ + NADH + 3alpha,7alpha-Dihydroxy-5beta-cholestan-26-al  (cytosol)
   Genes: NZ_CP007443_1_328 or NZ_CP007443_1_411
   KEGG R04805; MetaNetX MNXR109129

69. 3,4-Dihydroxyphenylethyleneglycol:NAD+ oxidoreductase, EC 1.1.1.1
   NAD + 3,4-Dihydroxyphenylethyleneglycol <=> H+ + NADH + 3,4-Dihydroxymandelaldehyde  (cytosol)
   Genes: NZ_CP007443_1_328 or NZ_CP007443_1_411
   KEGG R04880; MetaNetX MNXR94833

70. 3-Methylbutanol:NAD(P) oxidoreductase, EC 1.1.1.1
   NAD + Isoamyl alcohol <=> H+ + NADH + 3-Methylbutanal  (cytosol)
   Genes: NZ_CP007443_1_328 or NZ_CP007443_1_411
   MetaNetX MNXR95720

71. 1-hydroxymethylnaphthalene:NAD+ oxidoreductase, EC 1.1.1.1
   NAD + 1-Naphthalenemethanol <=> H+ + NADH + 1-Naphthaldehyde  (cytosol)
   Genes: NZ_CP007443_1_328 or NZ_CP007443_1_411
   KEGG R06917; MetaNetX MNXR110642

72. (2-naphthyl)methanol:NAD+ oxidoreductase, EC 1.1.1.1
   NAD + (2-Naphthyl)methanol <=> H+ + NADH + 2-Naphthaldehyde  (cytosol)
   Genes: NZ_CP007443_1_328 or NZ_CP007443_1_411
   KEGG R06927; MetaNetX MNXR110652

73. Trichloroethanol:NAD+ oxidoreductase, EC 1.1.1.1
   H+ + NADH + Chloral hydrate => H2O + NAD + Trichloroethanol  (cytosol)
   Genes: NZ_CP007443_1_328 or NZ_CP007443_1_411
   KEGG R07105; MetaNetX MNXR110813

74. alcophosphamide:NAD+ oxidoreductase, EC 1.1.1.1
   H+ + NADH + Aldophosphamide <=> NAD + Alcophosphamide  (cytosol)
   Genes: NZ_CP007443_1_328 or NZ_CP007443_1_411
   KEGG R08281; MetaNetX MNXR111836

75. 2-phenyl-1,3-propanediol monocarbamate:NAD+ oxidoreductase, EC 1.1.1.1
   NAD + 2-Phenyl-1,3-propanediol monocarbamate <=> H+ + NADH + 3-Carbamoyl-2-phenylpropionaldehyde  (cytosol)
   Genes: NZ_CP007443_1_328 or NZ_CP007443_1_411
   KEGG R08306; MetaNetX MNXR111858

76. 4-hydroxy-5-phenyltetrahydro-1,3-oxazin-2-one:NAD+ oxidoreductase, EC 1.1.1.1
   NAD + 4-Hydroxy-5-phenyltetrahydro-1,3-oxazin-2-one <=> H+ + NADH + 5-Phenyl-1,3-oxazinane-2,4-dione  (cytosol)
   Genes: NZ_CP007443_1_328 or NZ_CP007443_1_411
   KEGG R08310; MetaNetX MNXR111862

77. trans-3-Chloro-2-propene-1-ol:NAD+ oxidoreductase, EC 1.1.1.1
   NAD + trans-3-Chloro-2-propene-1-ol <=> H+ + NADH + 3-Chloroallyl aldehyde  (cytosol)
   Genes: NZ_CP007443_1_328 or NZ_CP007443_1_411
   KEGG R05233; MetaNetX MNXR109409

78. cis-3-Chloro-2-propene-1-ol:NAD+ oxidoreductase, EC 1.1.1.1
   NAD + cis-3-Chloro-2-propene-1-ol <=> H+ + NADH + cis-3-Chloroallyl aldehyde  (cytosol)
   Genes: NZ_CP007443_1_328 or NZ_CP007443_1_411
   KEGG R05234; MetaNetX MNXR109410

79. ATP:D-fructose 6-phosphotransferase, EC 2.7.1.1, 2.7.1.2
   ATP + D-Fructose => H+ + ADP + 6-O-phosphonato-beta-D-fructofuranose  (cytosol)
   Genes: NZ_CP007443_1_1024

80. ATP:D-mannose 6-phosphotransferase, EC 2.7.1.1, 2.7.1.2
   ATP + ALPHA-D-MANNOSE => H+ + ADP + D-mannose-6-phosphate  (cytosol)
   Genes: NZ_CP007443_1_1024

81. ATP:D-mannose 6-phosphotransferase, EC 2.7.1.1, 2.7.1.2
   ATP + beta-D-Mannose => H+ + ADP + D-mannose-6-phosphate  (cytosol)
   Genes: NZ_CP007443_1_1024

82. ATP:alpha-D-glucose 6-phosphotransferase, EC 2.7.1.1, 2.7.1.2
   ATP + ALPHA-D-GLUCOSE => H+ + ADP + 6-O-phosphonato-alpha-D-glucopyranose  (cytosol)
   Genes: NZ_CP007443_1_1024

83. ATP:D-glucosamine 6-phosphotransferase, EC 2.7.1.1, 2.7.1.2
   ATP + beta-D-Glucosamine => H+ + ADP + D-Glucosamine phosphate  (cytosol)
   Genes: NZ_CP007443_1_1024

84. ATP:D-fructose 6-phosphotransferase, EC 2.7.1.1, 2.7.1.2
   ATP + FRUCTOSE => H+ + ADP + 6-O-phosphonato-beta-D-fructofuranose  (cytosol)
   Genes: NZ_CP007443_1_1024

85. Ribulose Phosphate 3 Epimerase, EC 5.1.3.1
   L-ribulose-5-phosphate <=> L-Xylulose 5-phosphate  (cytosol)
   Genes: NZ_CP007443_1_849